A KEGG organism pathway
Organism: Sulfurovum sp. NBC37-1 (Prokaryotes > Bacteria > Campylobacterota > Sulfurovum)
Projected from a reference pathway through KEGG orthologs, so not all of it need apply to this organism.

Reaction sequence 1 (genes listed for only part of it)
Step 1: Acetyl-CoA + Oxaloacetate <=> Citrate. Citrate + CoA <=> Acetyl-CoA + H2O + Oxaloacetate (R00351, EC 2.3.3.1). Catalysed by citrate synthase: gltA (SUN_2395).
Step 2: Citrate => Isocitrate. Citrate <=> cis-Aconitate + H2O (R01325, EC 4.2.1.3). Catalysed by aconitate hydratase 2 / 2-methylisocitrate dehydratase: acnB (SUN_1350). Then: Isocitrate <=> cis-Aconitate + H2O (R01900, EC 4.2.1.3). Catalysed by aconitate hydratase 2 / 2-methylisocitrate dehydratase: acnB. Alternatively: Citrate <=> Isocitrate (R01324, EC 4.2.1.3). Catalysed by aconitate hydratase 2 / 2-methylisocitrate dehydratase: acnB.
Step 3: Isocitrate => 2-Oxoglutarate. Isocitrate + NADP+ <=> Oxalosuccinate + NADPH + H+ (R01899, EC 1.1.1.42). Catalysed by isocitrate dehydrogenase: SUN_0570. Then: Oxalosuccinate <=> 2-Oxoglutarate + CO2 (R00268, EC 1.1.1.42). Catalysed by isocitrate dehydrogenase: SUN_0570. Alternatively: Isocitrate + NADP+ <=> 2-Oxoglutarate + CO2 + NADPH + H+ (R00267, EC 1.1.1.42). Catalysed by isocitrate dehydrogenase: SUN_0570.
Step 4: 2-Oxoglutarate + Enzyme N6-(lipoyl)lysine => [Dihydrolipoyllysine-residue succinyltransferase] S-succinyldihydrolipoyllysine. Reaction R00621 then R03316 or R01700. No gene is listed for this step.
Step 5: [Dihydrolipoyllysine-residue succinyltransferase] S-succinyldihydrolipoyllysine => Succinyl-CoA + Enzyme N6-(dihydrolipoyl)lysine. Reaction R02570. No gene is listed for this step.
Step 6: Enzyme N6-(dihydrolipoyl)lysine => Enzyme N6-(lipoyl)lysine. Enzyme N6-(dihydrolipoyl)lysine + NAD+ <=> Enzyme N6-(lipoyl)lysine + NADH + H+ (R07618, EC 1.8.1.4). Catalysed by dihydrolipoyl dehydrogenase: SUN_1208.
- Alternative to steps 4-5: 2-Oxoglutarate <=> Succinyl-CoA. 2 Reduced ferredoxin + Succinyl-CoA + CO2 + 2 H+ <=> 2 Oxidized ferredoxin + 2-Oxoglutarate + CoA (R01197, EC 1.2.7.11, 1.2.7.3). Catalysed by 2-oxoglutarate/2-oxoacid ferredoxin oxidoreductase subunit alpha: SUN_0579; 2-oxoglutarate/2-oxoacid ferredoxin oxidoreductase subunit beta: SUN_0580; 2-oxoglutarate ferredoxin oxidoreductase subunit delta: SUN_0578; 2-oxoglutarate ferredoxin oxidoreductase subunit gamma: SUN_0581.
Step 7: Succinyl-CoA <=> Succinate. ATP + Succinate + CoA <=> ADP + Orthophosphate + Succinyl-CoA (R00405, EC 6.2.1.5). Catalysed by succinyl-CoA synthetase alpha subunit: sucD (SUN_0577); succinyl-CoA synthetase beta subunit: sucC (SUN_0576).
Step 8: Succinate <=> Fumarate. Quinone + Succinate <=> Hydroquinone + Fumarate (R02164, EC 1.3.5.1). Catalysed by succinate dehydrogenase flavoprotein subunit: SUN_1200; succinate dehydrogenase iron-sulfur subunit: SUN_1201; succinate dehydrogenase cytochrome b subunit: SUN_1202.
Step 9: Fumarate <=> (S)-Malate. (S)-Malate <=> Fumarate + H2O (R01082, EC 4.2.1.2). Catalysed by fumarate hydratase subunit alpha: SUN_0573; fumarate hydratase subunit beta: SUN_0574; fumarate hydratase, class II: fumC (SUN_0575).
Step 10: (S)-Malate => Oxaloacetate. (S)-Malate + NAD+ <=> Oxaloacetate + NADH + H+ (R00342, EC 1.1.1.37). Catalysed by malate dehydrogenase: SUN_0571, SUN_0572. Alternatively: (S)-Malate + Quinone <=> Oxaloacetate + Hydroquinone (R00361, EC 1.1.5.4). Catalysed by malate dehydrogenase (quinone): mqo (SUN_0432).

Reaction sequence 2
Step 1: Glycerone phosphate <=> D-Glyceraldehyde 3-phosphate. D-Glyceraldehyde 3-phosphate <=> Glycerone phosphate (R01015, EC 5.3.1.1). Catalysed by triosephosphate isomerase (TIM): tpiA (SUN_2202).
Step 2: D-Glyceraldehyde 3-phosphate <=> 3-Phospho-D-glyceroyl phosphate. D-Glyceraldehyde 3-phosphate + Orthophosphate + NAD+ <=> 3-Phospho-D-glyceroyl phosphate + NADH + H+ (R01061, EC 1.2.1.12). Catalysed by glyceraldehyde 3-phosphate dehydrogenase (phosphorylating): SUN_0253, SUN_1212, SUN_2204.
Step 3: 3-Phospho-D-glyceroyl phosphate <=> 3-Phospho-D-glycerate. ATP + 3-Phospho-D-glycerate <=> ADP + 3-Phospho-D-glyceroyl phosphate (R01512, EC 2.7.2.3). Catalysed by phosphoglycerate kinase: pgk (SUN_2203).
Step 4: 3-Phospho-D-glycerate <=> 2-Phospho-D-glycerate. 2-Phospho-D-glycerate <=> 3-Phospho-D-glycerate (R01518, EC 5.4.2.11, 5.4.2.12). Catalysed by 2,3-bisphosphoglycerate-dependent phosphoglycerate mutase: gpmA (SUN_1290); 2,3-bisphosphoglycerate-independent phosphoglycerate mutase: SUN_2191.
Step 5: 2-Phospho-D-glycerate <=> Phosphoenolpyruvate. 2-Phospho-D-glycerate <=> Phosphoenolpyruvate + H2O (R00658, EC 4.2.1.11). Catalysed by enolase 1/2/3: SUN_0083, SUN_1213.
Step 6: Phosphoenolpyruvate => Pyruvate. ATP + Pyruvate <=> ADP + Phosphoenolpyruvate (R00200, EC 2.7.1.40). Catalysed by pyruvate kinase: SUN_0436.

Reaction sequence 3
Step 1: D-Fructose 6-phosphate + D-Glyceraldehyde 3-phosphate <=> D-Erythrose 4-phosphate + D-Xylulose 5-phosphate (R01067, EC 2.2.1.1). Catalysed by transketolase: SUN_0166.
Step 2: D-Erythrose 4-phosphate + D-Fructose 6-phosphate <=> Sedoheptulose 7-phosphate + D-Glyceraldehyde 3-phosphate. Sedoheptulose 7-phosphate + D-Glyceraldehyde 3-phosphate <=> D-Erythrose 4-phosphate + D-Fructose 6-phosphate (R08575, EC 2.2.1.2). Catalysed by transaldolase: SUN_2063.
Step 3: Sedoheptulose 7-phosphate + D-Glyceraldehyde 3-phosphate <=> D-Ribose 5-phosphate + D-Xylulose 5-phosphate (R01641, EC 2.2.1.1). Catalysed by transketolase: SUN_0166.
Step 4: D-Xylulose 5-phosphate <=> D-Ribulose 5-phosphate. D-Ribulose 5-phosphate <=> D-Xylulose 5-phosphate (R01529, EC 5.1.3.1). Catalysed by ribulose-phosphate 3-epimerase: rpe (SUN_2156).
Step 5: D-Ribulose 5-phosphate <=> D-Ribose 5-phosphate. D-Ribose 5-phosphate <=> D-Ribulose 5-phosphate (R01056, EC 5.3.1.6). Catalysed by ribose 5-phosphate isomerase B: rpiB (SUN_0662).

Reaction sequence 4
Step 1: Pyruvate + Thiamin diphosphate => 2-(alpha-Hydroxyethyl)thiamine diphosphate. Pyruvate + Thiamin diphosphate <=> 2-(alpha-Hydroxyethyl)thiamine diphosphate + CO2 (R00014, EC 1.2.4.1). Catalysed by pyruvate dehydrogenase E1 component subunit alpha: SUN_0970; pyruvate dehydrogenase E1 component subunit beta: SUN_0971.
Step 2: 2-(alpha-Hydroxyethyl)thiamine diphosphate + Enzyme N6-(lipoyl)lysine <=> [Dihydrolipoyllysine-residue acetyltransferase] S-acetyldihydrolipoyllysine + Thiamin diphosphate (R03270, EC 1.2.4.1). Catalysed by pyruvate dehydrogenase E1 component subunit alpha: SUN_0970; pyruvate dehydrogenase E1 component subunit beta: SUN_0971.
Step 3: [Dihydrolipoyllysine-residue acetyltransferase] S-acetyldihydrolipoyllysine => Acetyl-CoA + Enzyme N6-(dihydrolipoyl)lysine. Acetyl-CoA + Enzyme N6-(dihydrolipoyl)lysine <=> CoA + [Dihydrolipoyllysine-residue acetyltransferase] S-acetyldihydrolipoyllysine (R02569, EC 2.3.1.12). Catalysed by pyruvate dehydrogenase E2 component (dihydrolipoyllysine-residue acetyltransferase): SUN_0968, SUN_1209.
- Alternative to steps 1-3: Pyruvate => Acetyl-CoA. Pyruvate + CoA + NAD+ <=> Acetyl-CoA + CO2 + NADH + H+ (R00209, EC 1.2.1.104). Catalysed by pyruvate dehydrogenase E1 component subunit alpha: SUN_0970; pyruvate dehydrogenase E1 component subunit beta: SUN_0971; dihydrolipoyl dehydrogenase: SUN_1208; pyruvate dehydrogenase E2 component (dihydrolipoyllysine-residue acetyltransferase): SUN_0968, SUN_1209. Alternatively: 2 Reduced ferredoxin + Acetyl-CoA + CO2 + 2 H+ <=> 2 Oxidized ferredoxin + Pyruvate + CoA (R01196, EC 1.2.7.1, 1.2.7.11). Catalysed by pyruvate ferredoxin oxidoreductase alpha subunit: porA (SUN_0200); pyruvate ferredoxin oxidoreductase beta subunit: porB (SUN_0201); pyruvate ferredoxin oxidoreductase delta subunit: porD (SUN_0199); pyruvate ferredoxin oxidoreductase gamma subunit: porC (SUN_0198); 2-oxoglutarate/2-oxoacid ferredoxin oxidoreductase subunit alpha: SUN_0579; 2-oxoglutarate/2-oxoacid ferredoxin oxidoreductase subunit beta: SUN_0580. Alternatively: Pyruvate + CoA + Oxidized flavodoxin <=> Acetyl-CoA + CO2 + Reduced flavodoxin (R10866, EC 1.2.8.1). Catalysed by pyruvate synthase (flavodoxin) subunit B: porB; pyruvate synthase (flavodoxin) subunit C: porC; pyruvate synthase (flavodoxin) subunit D: porD.
Step 4: Enzyme N6-(dihydrolipoyl)lysine => Enzyme N6-(lipoyl)lysine. Reaction R07618 (SUN_1208), as in step 6 of reaction sequence 1.

Reaction sequence 5
Step 1: L-Serine => O-Acetyl-L-serine. L-Serine + Acetyl-CoA <=> O-Acetyl-L-serine + CoA (R00586, EC 2.3.1.30). Catalysed by serine O-acetyltransferase: SUN_1361, SUN_1548.
Step 2: O-Acetyl-L-serine + Hydrogen sulfide => L-Cysteine. O-Acetyl-L-serine + Hydrogen sulfide <=> L-Cysteine + Acetate (R00897, EC 2.5.1.47). Catalysed by cysteine synthase: SUN_0388.

Reaction sequence 6
Step 1: Acetyl-CoA <=> Acetyl phosphate. Acetyl-CoA + Orthophosphate <=> CoA + Acetyl phosphate (R00230, EC 2.3.1.8). Catalysed by phosphate acetyltransferase: pta (SUN_1995).
Step 2: Acetyl phosphate <=> Acetate. ATP + Acetate <=> ADP + Acetyl phosphate (R00315, EC 2.7.2.1). Catalysed by acetate kinase: SUN_1996.

Reaction sequence 7 (genes listed for only part of it)
Step 1: Acetyl-CoA <=> Pyruvate. Reaction R01196 (porA, porB, porD, porC, SUN_0579, SUN_0580), as in the alternative to steps 1-3 of reaction sequence 4. Alternatively: Reaction R10866 (porB, porC, porD), as in the alternative to steps 1-3 of reaction sequence 4.
Step 2: Pyruvate => Phosphoenolpyruvate. ATP + Pyruvate + H2O <=> AMP + Phosphoenolpyruvate + Orthophosphate (R00199, EC 2.7.9.2). Catalysed by pyruvate, water dikinase: ppsA (SUN_1214).
Step 3: Phosphoenolpyruvate => Oxaloacetate. Reaction R00345. No gene is listed for this step.
- Alternative to steps 2-3: Pyruvate => Oxaloacetate. ATP + Pyruvate + HCO3- <=> ADP + Orthophosphate + Oxaloacetate (R00344, EC 6.4.1.1). Catalysed by pyruvate carboxylase subunit B: SUN_1433.
Step 4: Oxaloacetate <=> (S)-Malate. Reaction R00342 (SUN_0571, SUN_0572), as in step 10 of reaction sequence 1.
Step 5: (S)-Malate <=> Fumarate. Reaction R01082 (SUN_0573, SUN_0574, fumC), as in step 9 of reaction sequence 1.
Step 6: Fumarate <=> Succinate. Reaction R02164 (SUN_1200, SUN_1201, SUN_1202), as in step 8 of reaction sequence 1.
Step 7: Succinate <=> Succinyl-CoA. Reaction R00405 (sucD, sucC), as in step 7 of reaction sequence 1.
Step 8: Succinyl-CoA <=> 2-Oxoglutarate. Reaction R01197 (SUN_0579, SUN_0580, SUN_0578, SUN_0581), as in the alternative to steps 4-5 of reaction sequence 1.
Step 9: 2-Oxoglutarate <=> Isocitrate. Reaction R00267 (SUN_0570), as in step 3 of reaction sequence 1.
Step 10: Isocitrate => cis-Aconitate. Reaction R01900 (acnB), as in step 2 of reaction sequence 1.
Step 11: cis-Aconitate => Citrate. Reaction R01325 (acnB), as in step 2 of reaction sequence 1.
Step 12: Citrate => (3S)-Citryl-CoA. Reaction R01322. No gene is listed for this step.
Step 13: (3S)-Citryl-CoA => Oxaloacetate + Acetyl-CoA. Reaction R00354. No gene is listed for this step.
- Alternative to steps 12-13: Citrate <=> Acetyl-CoA. ATP + Citrate + CoA <=> ADP + Orthophosphate + Acetyl-CoA + Oxaloacetate (R00352, EC 2.3.3.8). Catalysed by ATP-citrate lyase alpha-subunit: SUN_0542; ATP-citrate lyase beta-subunit: SUN_0541.

Reaction sequence 8 (genes listed for only part of it)
Step 1: CO2 + D-Ribulose 1,5-bisphosphate => 3-Phospho-D-glycerate. Reaction R00024. No gene is listed for this step.
Step 2: 3-Phospho-D-glycerate <=> 3-Phospho-D-glyceroyl phosphate. Reaction R01512 (pgk), as in step 3 of reaction sequence 2.
Step 3: 3-Phospho-D-glyceroyl phosphate <=> D-Glyceraldehyde 3-phosphate. Reaction R01061 (SUN_0253, SUN_1212, SUN_2204), as in step 2 of reaction sequence 2.
Step 4: D-Glyceraldehyde 3-phosphate <=> Glycerone phosphate. Reaction R01015 (tpiA), as in step 1 of reaction sequence 2.
Step 5: D-Glyceraldehyde 3-phosphate + Glycerone phosphate <=> D-Fructose 1,6-bisphosphate. D-Fructose 1,6-bisphosphate <=> Glycerone phosphate + D-Glyceraldehyde 3-phosphate (R01068, EC 4.1.2.13). Catalysed by fructose-bisphosphate aldolase, class II: fbaA (SUN_1802); fructose-bisphosphate aldolase / 6-deoxy-5-ketofructose 1-phosphate synthase: fbaB (SUN_1211).
Step 6: D-Fructose 1,6-bisphosphate => D-Fructose 6-phosphate. D-Fructose 1,6-bisphosphate + H2O <=> D-Fructose 6-phosphate + Orthophosphate (R00762, EC 3.1.3.11). Catalysed by fructose-1,6-bisphosphatase I: fbp (SUN_1133).
Step 7: D-Fructose 6-phosphate + D-Glyceraldehyde 3-phosphate <=> D-Erythrose 4-phosphate + D-Xylulose 5-phosphate. Reaction R01067 (SUN_0166), as in step 1 of reaction sequence 3.
Step 8: D-Erythrose 4-phosphate + Glycerone phosphate => Sedoheptulose 1,7-bisphosphate. Sedoheptulose 1,7-bisphosphate <=> Glycerone phosphate + D-Erythrose 4-phosphate (R01829, EC 4.1.2.13). Catalysed by fructose-bisphosphate aldolase, class II: fbaA.
Step 9: From the product of step 7: D-Erythrose 4-phosphate + D-Fructose 6-phosphate <=> Sedoheptulose 7-phosphate + D-Glyceraldehyde 3-phosphate. Reaction R08575 (SUN_2063), as in step 2 of reaction sequence 3.
Step 10: From the product of step 8: Sedoheptulose 1,7-bisphosphate => Sedoheptulose 7-phosphate. Reaction R01845. No gene is listed for this step.
Step 11: Sedoheptulose 7-phosphate + D-Glyceraldehyde 3-phosphate <=> D-Ribose 5-phosphate + D-Xylulose 5-phosphate. Reaction R01641 (SUN_0166), as in step 3 of reaction sequence 3.
Step 12: D-Ribose 5-phosphate <=> D-Ribulose 5-phosphate. Reaction R01056 (rpiB), as in step 5 of reaction sequence 3.
Step 13: From the product of step 11: D-Xylulose 5-phosphate <=> D-Ribulose 5-phosphate. Reaction R01529 (rpe), as in step 4 of reaction sequence 3.
Step 14: D-Ribulose 5-phosphate => D-Ribulose 1,5-bisphosphate. Reaction R01523. No gene is listed for this step.

Reaction sequence 9 (genes listed for only part of it)
Step 1: alpha-D-Glucose => alpha-D-Glucose 6-phosphate. Reaction R01786 or R02189 or R09085. No gene is listed for this step.
Step 2: alpha-D-Glucose 6-phosphate <=> D-Fructose 6-phosphate (R13199, EC 5.3.1.9). Catalysed by glucose-6-phosphate isomerase: SUN_1276, SUN_1935.
Step 3: D-Fructose 6-phosphate => D-Fructose 1,6-bisphosphate. ATP + D-Fructose 6-phosphate <=> ADP + D-Fructose 1,6-bisphosphate (R00756, EC 2.7.1.11). Catalysed by 6-phosphofructokinase 1: pfkA (SUN_1472).
Step 4: D-Fructose 1,6-bisphosphate <=> Glycerone phosphate + D-Glyceraldehyde 3-phosphate. Reaction R01068 (fbaA, fbaB), as in step 5 of reaction sequence 8.
Step 5: Glycerone phosphate <=> D-Glyceraldehyde 3-phosphate. Reaction R01015 (tpiA), as in step 1 of reaction sequence 2.
Step 6: D-Glyceraldehyde 3-phosphate <=> 3-Phospho-D-glyceroyl phosphate. Reaction R01061 (SUN_0253, SUN_1212, SUN_2204), as in step 2 of reaction sequence 2.
Step 7: 3-Phospho-D-glyceroyl phosphate <=> 3-Phospho-D-glycerate. Reaction R01512 (pgk), as in step 3 of reaction sequence 2.
Step 8: 3-Phospho-D-glycerate <=> 2-Phospho-D-glycerate. Reaction R01518 (gpmA, SUN_2191), as in step 4 of reaction sequence 2.
Step 9: 2-Phospho-D-glycerate <=> Phosphoenolpyruvate. Reaction R00658 (SUN_0083, SUN_1213), as in step 5 of reaction sequence 2.
Step 10: Phosphoenolpyruvate => Pyruvate. Reaction R00200 (SUN_0436), as in step 6 of reaction sequence 2.

Reaction sequence 10 (genes listed for only part of it)
Step 1: 3-Phospho-D-glycerate => 3-Phosphonooxypyruvate. 3-Phospho-D-glycerate + NAD+ <=> 3-Phosphonooxypyruvate + NADH + H+ (R01513, EC 1.1.1.95). Catalysed by D-3-phosphoglycerate dehydrogenase / 2-oxoglutarate reductase: SUN_0551.
Step 2: 3-Phosphonooxypyruvate => O-Phospho-L-serine. Reaction R04173. No gene is listed for this step.
Step 3: O-Phospho-L-serine => L-Serine. O-Phospho-L-serine + H2O <=> L-Serine + Orthophosphate (R00582, EC 3.1.3.3). Catalysed by phosphoserine phosphatase: SUN_0642.

Further reactions
- Acetyl-CoA => Malonyl-CoA. ATP + Acetyl-CoA + HCO3- <=> ADP + Orthophosphate + Malonyl-CoA (R00742, EC 6.4.1.2). Catalysed by acetyl-CoA carboxylase carboxyl transferase subunit alpha: accA (SUN_2164); acetyl-CoA carboxylase carboxyl transferase subunit beta: accD (SUN_0909).
- Hydrogen peroxide => Oxygen. 2 Hydrogen peroxide <=> Oxygen + 2 H2O (R00009, EC 1.11.1.6). Catalysed by catalase: SUN_0439.
- Glycine => L-Serine. 5,10-Methylenetetrahydrofolate + Glycine + H2O <=> Tetrahydrofolate + L-Serine (R00945, EC 2.1.2.1). Catalysed by glycine hydroxymethyltransferase: glyA (SUN_0477).
- Glycine => Ammonia. Glycine + Tetrahydrofolate + NAD+ <=> 5,10-Methylenetetrahydrofolate + Ammonia + CO2 + NADH + H+ (R01221, EC 1.4.1.27). Catalysed by dihydrolipoyl dehydrogenase: SUN_1208.
- Acetate => Acetyl-CoA. ATP + Acetate + CoA <=> AMP + Diphosphate + Acetyl-CoA (R00235, EC 6.2.1.1). Catalysed by acetyl-CoA synthetase: SUN_0967, acs (SUN_1150).
- CO2 => Formate. Formate + NADP+ <=> CO2 + NADPH + H+ (R00134, EC 1.17.1.10). Catalysed by formate dehydrogenase (NADP+) beta subunit: SUN_2227.
- 10-Formyltetrahydrofolate => 5,10-Methenyltetrahydrofolate. 5,10-Methenyltetrahydrofolate + H2O <=> 10-Formyltetrahydrofolate + H+ (R01655, EC 3.5.4.9). Catalysed by methylenetetrahydrofolate dehydrogenase (NADP+) / methenyltetrahydrofolate cyclohydrolase: folD (SUN_0665).
- 5,10-Methenyltetrahydrofolate => 5,10-Methylenetetrahydrofolate. 5,10-Methylenetetrahydrofolate + NADP+ <=> 5,10-Methenyltetrahydrofolate + NADPH (R01220, EC 1.5.1.5). Catalysed by methylenetetrahydrofolate dehydrogenase (NADP+) / methenyltetrahydrofolate cyclohydrolase: folD.
- Oxaloacetate => Phosphoenolpyruvate. ATP + Oxaloacetate <=> ADP + Phosphoenolpyruvate + CO2 (R00341, EC 4.1.1.49). Catalysed by phosphoenolpyruvate carboxykinase (ATP): pckA (SUN_1431).
- (S)-Malate <=> Pyruvate + CO2. (S)-Malate + NADP+ <=> Pyruvate + CO2 + NADPH + H+ (R00216, EC 1.1.1.40). Catalysed by malate dehydrogenase (oxaloacetate-decarboxylating)(NADP+): SUN_0515.
- Dihydrolipoylprotein => Lipoylprotein. Dihydrolipoylprotein + NAD+ <=> Lipoylprotein + NADH + H+ (R03815, EC 1.8.1.4). Catalysed by dihydrolipoyl dehydrogenase: SUN_1208.
- D-Ribose 5-phosphate <=> 5-Phospho-alpha-D-ribose 1-diphosphate. ATP + D-Ribose 5-phosphate <=> AMP + 5-Phospho-alpha-D-ribose 1-diphosphate (R01049, EC 2.7.6.1). Catalysed by ribose-phosphate pyrophosphokinase: prsA (SUN_1045).
- L-Glutamate => L-threo-3-Methylaspartate. L-threo-3-Methylaspartate <=> L-Glutamate (R00262, EC 5.4.99.1). Catalysed by methylaspartate mutase sigma subunit: SUN_1085; methylaspartate mutase epsilon subunit: SUN_1086.
- (Z)-But-2-ene-1,2,3-tricarboxylate <=> (2S,3R)-3-Hydroxybutane-1,2,3-tricarboxylate. (2S,3R)-3-Hydroxybutane-1,2,3-tricarboxylate <=> (Z)-But-2-ene-1,2,3-tricarboxylate + H2O (R04425, EC 4.2.1.99). Catalysed by aconitate hydratase 2 / 2-methylisocitrate dehydratase: acnB.
- 2-Oxoglutarate => Succinyl-CoA. 2-Oxoglutarate + CoA + NAD+ <=> Succinyl-CoA + CO2 + NADH + H+ (R08549, EC 1.2.1.105). Catalysed by dihydrolipoyl dehydrogenase: SUN_1208.
- alpha-D-Glucose 6-phosphate <=> beta-D-Fructose 6-phosphate (R02740, EC 5.3.1.9). Catalysed by glucose-6-phosphate isomerase: SUN_1276, SUN_1935.
- L-Serine => Ammonia + Pyruvate. L-Serine <=> Pyruvate + Ammonia (R00220, EC 4.3.1.19). Catalysed by threonine dehydratase: tdeB (SUN_1827).
- Formate => CO2. Formate + NAD+ <=> H+ + CO2 + NADH (R00519, EC 1.17.1.9). Catalysed by formate dehydrogenase major subunit: SUN_0228.

Name of this pathway: Carbon metabolism - Sulfurovum sp. NBC37-1
KEGG pathway sun01200
Class: Pathway map

Carbon metabolism is the most basic aspect of life. This map presents an overall view of central carbon metabolism, where the number of carbons is shown for each compound denoted by a circle, excluding a cofactor (CoA, CoM, THF, or THMPT) that is replaced by an asterisk. The map contains carbon utilization pathways of glycolysis (map00010), pentose phosphate pathway (map00030), and citrate cycle (map00020), and six known carbon fixation pathways (map00710 and map00720) as well as some pathways of methane metabolism (map00680). The six carbon fixation pathways are: (1) reductive pentose phosphate cycle (Calvin cycle) in plants and cyanobacteria that perform oxygenic photosynthesis, (2) reductive citrate cycle in photosynthetic green sulfur bacteria and some chemolithoautotrophs, (3) 3-hydroxypropionate bi-cycle in photosynthetic green nonsulfur bacteria, two variants of 4-hydroxybutyrate pathways in Crenarchaeota called (4) hydroxypropionate-hydroxybutyrate cycle and (5) dicarboxylate-hydroxybutyrate cycle, and (6) reductive acetyl-CoA pathway in methanogenic bacteria.

Modules complete in this genome
- Cysteine biosynthesis, serine => cysteine (M00021)
- Citrate cycle, first carbon oxidation, oxaloacetate => 2-oxoglutarate (M00010)
- Citrate cycle, second carbon oxidation, 2-oxoglutarate => oxaloacetate (M00011)
- Glycolysis, core module involving three-carbon compounds (M00002)
- PRPP biosynthesis, ribose-5P => PRPP (M00005)
- Pentose phosphate pathway, non-oxidative phase, fructose-6P => ribose-5P (M00007)
- Citrate cycle (TCA cycle, Krebs cycle) (M00009)
- Phosphate acetyltransferase-acetate kinase pathway, acetyl-CoA => acetate (M00579)
- Pyruvate oxidation, pyruvate => acetyl-CoA (M00307)
